# Metabolic pathways - Mycobacterium tuberculosis F11 (part 1 of 8)
KEGG pathway mtf01100
Organism: Mycobacterium tuberculosis F11 (Prokaryotes > Bacteria > Actinomycetota > Mycobacterium)
The steps and any description are KEGG's general ones. This genome's genes are matched to them by orthology.
Class: Pathway map

## Fatty acid biosynthesis, elongation (module M00083, complete in this genome)
(1) Acetyl-[acyl-carrier protein] + Malonyl-[acyl-carrier protein] <=> Acetoacetyl-[acp]. Acetyl-[acyl-carrier protein] + Malonyl-[acyl-carrier protein] <=> Acetoacetyl-[acp] + CO2 + Acyl-carrier protein (R04355, EC 2.3.1.-). Catalysed by fatty acid synthase, bacteria type: TBFG_12545.
(2) Acetoacetyl-[acp] <=> (3R)-3-Hydroxybutanoyl-[acyl-carrier protein]. (3R)-3-Hydroxybutanoyl-[acyl-carrier protein] + NADP+ <=> Acetoacetyl-[acp] + NADPH + H+ (R04533, EC 1.1.1.100, 2.3.1.-). Catalysed by 3-oxoacyl-[acyl-carrier protein] reductase: TBFG_10245, TBFG_11380; fatty acid synthase, bacteria type: TBFG_12545.
(3) (3R)-3-Hydroxybutanoyl-[acyl-carrier protein] <=> But-2-enoyl-[acyl-carrier protein]. (3R)-3-Hydroxybutanoyl-[acyl-carrier protein] <=> But-2-enoyl-[acyl-carrier protein] + H2O (R04428, EC 2.3.1.-). Catalysed by fatty acid synthase, bacteria type: TBFG_12545.
(4) But-2-enoyl-[acyl-carrier protein] <=> Butyryl-[acp]. Butyryl-[acp] + NAD+ <=> But-2-enoyl-[acyl-carrier protein] + NADH + H+ (R04429, EC 2.3.1.-). Catalysed by fatty acid synthase, bacteria type: TBFG_12545.
(5) Butyryl-[acp] + Malonyl-[acyl-carrier protein] <=> 3-Oxohexanoyl-[acp]. Butyryl-[acp] + Malonyl-[acyl-carrier protein] <=> 3-Oxohexanoyl-[acp] + CO2 + Acyl-carrier protein (R04952, EC 2.3.1.-). Catalysed by fatty acid synthase, bacteria type: TBFG_12545.
(6) 3-Oxohexanoyl-[acp] <=> (3R)-3-Hydroxyhexanoyl-[acyl-carrier protein]. (3R)-3-Hydroxyhexanoyl-[acyl-carrier protein] + NADP+ <=> 3-Oxohexanoyl-[acp] + NADPH + H+ (R04953, EC 1.1.1.100, 2.3.1.-). Catalysed by 3-oxoacyl-[acyl-carrier protein] reductase: TBFG_10245, TBFG_11380; fatty acid synthase, bacteria type: TBFG_12545.
(7) (3R)-3-Hydroxyhexanoyl-[acyl-carrier protein] <=> trans-Hex-2-enoyl-[acp]. (3R)-3-Hydroxyhexanoyl-[acyl-carrier protein] <=> trans-Hex-2-enoyl-[acp] + H2O (R04954, EC 2.3.1.-). Catalysed by fatty acid synthase, bacteria type: TBFG_12545.
(8) trans-Hex-2-enoyl-[acp] <=> Hexanoyl-[acp]. Hexanoyl-[acp] + NAD+ <=> trans-Hex-2-enoyl-[acp] + NADH + H+ (R04955, EC 2.3.1.-). Catalysed by fatty acid synthase, bacteria type: TBFG_12545.
(9) Hexanoyl-[acp] + Malonyl-[acyl-carrier protein] <=> 3-Oxooctanoyl-[acp]. Hexanoyl-[acp] + Malonyl-[acyl-carrier protein] <=> 3-Oxooctanoyl-[acp] + CO2 + Acyl-carrier protein (R04957, EC 2.3.1.-). Catalysed by fatty acid synthase, bacteria type: TBFG_12545.
(10) 3-Oxooctanoyl-[acp] <=> (3R)-3-Hydroxyoctanoyl-[acyl-carrier protein]. (3R)-3-Hydroxyoctanoyl-[acyl-carrier protein] + NADP+ <=> 3-Oxooctanoyl-[acp] + NADPH + H+ (R04536, EC 1.1.1.100, 2.3.1.-). Catalysed by 3-oxoacyl-[acyl-carrier protein] reductase: TBFG_10245, TBFG_11380; fatty acid synthase, bacteria type: TBFG_12545.
(11) (3R)-3-Hydroxyoctanoyl-[acyl-carrier protein] <=> trans-Oct-2-enoyl-[acp]. (3R)-3-Hydroxyoctanoyl-[acyl-carrier protein] <=> trans-Oct-2-enoyl-[acp] + H2O (R04537, EC 2.3.1.-). Catalysed by fatty acid synthase, bacteria type: TBFG_12545.
(12) trans-Oct-2-enoyl-[acp] <=> Octanoyl-[acp]. Octanoyl-[acp] + NAD+ <=> trans-Oct-2-enoyl-[acp] + NADH + H+ (R04958, EC 2.3.1.-). Catalysed by fatty acid synthase, bacteria type: TBFG_12545.
(13) Octanoyl-[acp] + Malonyl-[acyl-carrier protein] <=> 3-Oxodecanoyl-[acp]. Octanoyl-[acp] + Malonyl-[acyl-carrier protein] <=> 3-Oxodecanoyl-[acp] + CO2 + Acyl-carrier protein (R04960, EC 2.3.1.-). Catalysed by fatty acid synthase, bacteria type: TBFG_12545.
(14) 3-Oxodecanoyl-[acp] <=> (3R)-3-Hydroxydecanoyl-[acyl-carrier protein]. (3R)-3-Hydroxydecanoyl-[acyl-carrier protein] + NADP+ <=> 3-Oxodecanoyl-[acp] + NADPH (R04534, EC 1.1.1.100, 2.3.1.-). Catalysed by 3-oxoacyl-[acyl-carrier protein] reductase: TBFG_10245, TBFG_11380; fatty acid synthase, bacteria type: TBFG_12545.
(15) (3R)-3-Hydroxydecanoyl-[acyl-carrier protein] <=> trans-Dec-2-enoyl-[acp]. (3R)-3-Hydroxydecanoyl-[acyl-carrier protein] <=> trans-Dec-2-enoyl-[acp] + H2O (R04535, EC 2.3.1.-). Catalysed by fatty acid synthase, bacteria type: TBFG_12545.
(16) trans-Dec-2-enoyl-[acp] <=> Decanoyl-[acp]. Decanoyl-[acp] + NAD+ <=> trans-Dec-2-enoyl-[acp] + NADH + H+ (R04961, EC 2.3.1.-). Catalysed by fatty acid synthase, bacteria type: TBFG_12545.
(17) Decanoyl-[acp] + Malonyl-[acyl-carrier protein] <=> 3-Oxododecanoyl-[acp]. Decanoyl-[acp] + Malonyl-[acyl-carrier protein] <=> 3-Oxododecanoyl-[acp] + CO2 + Acyl-carrier protein (R04963, EC 2.3.1.-). Catalysed by fatty acid synthase, bacteria type: TBFG_12545.
(18) 3-Oxododecanoyl-[acp] <=> (3R)-3-Hydroxydodecanoyl-[acyl-carrier protein]. (3R)-3-Hydroxydodecanoyl-[acyl-carrier protein] + NADP+ <=> 3-Oxododecanoyl-[acp] + NADPH + H+ (R04964, EC 1.1.1.100, 2.3.1.-). Catalysed by 3-oxoacyl-[acyl-carrier protein] reductase: TBFG_10245, TBFG_11380; fatty acid synthase, bacteria type: TBFG_12545.
(19) (3R)-3-Hydroxydodecanoyl-[acyl-carrier protein] <=> trans-Dodec-2-enoyl-[acp]. (3R)-3-Hydroxydodecanoyl-[acyl-carrier protein] <=> trans-Dodec-2-enoyl-[acp] + H2O (R04965, EC 2.3.1.-). Catalysed by fatty acid synthase, bacteria type: TBFG_12545.
(20) trans-Dodec-2-enoyl-[acp] <=> Dodecanoyl-[acyl-carrier protein]. Dodecanoyl-[acyl-carrier protein] + NAD+ <=> trans-Dodec-2-enoyl-[acp] + NADH + H+ (R04724, EC 2.3.1.-). Catalysed by fatty acid synthase, bacteria type: TBFG_12545.
(21) Dodecanoyl-[acyl-carrier protein] + Malonyl-[acyl-carrier protein] <=> 3-Oxotetradecanoyl-[acp]. Dodecanoyl-[acyl-carrier protein] + Malonyl-[acyl-carrier protein] <=> 3-Oxotetradecanoyl-[acp] + CO2 + Acyl-carrier protein (R04726, EC 2.3.1.-). Catalysed by fatty acid synthase, bacteria type: TBFG_12545.
(22) 3-Oxotetradecanoyl-[acp] <=> (3R)-3-Hydroxytetradecanoyl-[acyl-carrier protein]. (3R)-3-Hydroxytetradecanoyl-[acyl-carrier protein] + NADP+ <=> 3-Oxotetradecanoyl-[acp] + NADPH + H+ (R04566, EC 1.1.1.100, 2.3.1.-). Catalysed by 3-oxoacyl-[acyl-carrier protein] reductase: TBFG_10245, TBFG_11380; fatty acid synthase, bacteria type: TBFG_12545.
(23) (3R)-3-Hydroxytetradecanoyl-[acyl-carrier protein] <=> trans-Tetradec-2-enoyl-[acp]. (3R)-3-Hydroxytetradecanoyl-[acyl-carrier protein] <=> trans-Tetradec-2-enoyl-[acp] + H2O (R04568, EC 2.3.1.-). Catalysed by fatty acid synthase, bacteria type: TBFG_12545.
(24) trans-Tetradec-2-enoyl-[acp] <=> Tetradecanoyl-[acp]. Tetradecanoyl-[acp] + NAD+ <=> trans-Tetradec-2-enoyl-[acp] + NADH + H+ (R04966, EC 2.3.1.-). Catalysed by fatty acid synthase, bacteria type: TBFG_12545.
(25) Tetradecanoyl-[acp] + Malonyl-[acyl-carrier protein] <=> 3-Oxohexadecanoyl-[acp]. Tetradecanoyl-[acp] + Malonyl-[acyl-carrier protein] <=> 3-Oxohexadecanoyl-[acp] + CO2 + Acyl-carrier protein (R04968, EC 2.3.1.-). Catalysed by fatty acid synthase, bacteria type: TBFG_12545.
(26) 3-Oxohexadecanoyl-[acp] <=> (3R)-3-Hydroxypalmitoyl-[acyl-carrier protein]. (3R)-3-Hydroxypalmitoyl-[acyl-carrier protein] + NADP+ <=> 3-Oxohexadecanoyl-[acp] + NADPH + H+ (R04543, EC 1.1.1.100, 2.3.1.-). Catalysed by 3-oxoacyl-[acyl-carrier protein] reductase: TBFG_10245, TBFG_11380; fatty acid synthase, bacteria type: TBFG_12545.
(27) (3R)-3-Hydroxypalmitoyl-[acyl-carrier protein] <=> trans-Hexadec-2-enoyl-[acp]. (3R)-3-Hydroxypalmitoyl-[acyl-carrier protein] <=> trans-Hexadec-2-enoyl-[acp] + H2O (R04544, EC 2.3.1.-). Catalysed by fatty acid synthase, bacteria type: TBFG_12545.
(28) trans-Hexadec-2-enoyl-[acp] <=> Hexadecanoyl-[acp]. Hexadecanoyl-[acp] + NAD+ <=> trans-Hexadec-2-enoyl-[acp] + NADH + H+ (R04969, EC 2.3.1.-). Catalysed by fatty acid synthase, bacteria type: TBFG_12545.

## beta-Oxidation (module M00087, complete in this genome)
(1) Palmitoyl-CoA <=> trans-Hexadec-2-enoyl-CoA. Palmitoyl-CoA + FAD <=> trans-Hexadec-2-enoyl-CoA + FADH2 (R01279, EC 1.3.8.7, 1.3.8.8). Catalysed by acyl-CoA dehydrogenase: TBFG_10132, TBFG_10155, TBFG_10233, TBFG_10993, TBFG_13161; long-chain-acyl-CoA dehydrogenase: TBFG_12737.
(2) trans-Hexadec-2-enoyl-CoA <=> (S)-3-Hydroxyhexadecanoyl-CoA. (S)-3-Hydroxyhexadecanoyl-CoA <=> trans-Hexadec-2-enoyl-CoA + H2O (R04738, EC 4.2.1.17). Catalysed by enoyl-CoA hydratase: TBFG_11088, TBFG_11500, TBFG_12507, TBFG_13055; 3-hydroxyacyl-CoA dehydrogenase / enoyl-CoA hydratase / 3-hydroxybutyryl-CoA epimerase: TBFG_10877.
(3) (S)-3-Hydroxyhexadecanoyl-CoA <=> 3-Oxopalmitoyl-CoA. (S)-3-Hydroxyhexadecanoyl-CoA + NAD+ <=> 3-Oxopalmitoyl-CoA + NADH + H+ (R04737, EC 1.1.1.35). Catalysed by 3-hydroxyacyl-CoA dehydrogenase / enoyl-CoA hydratase / 3-hydroxybutyryl-CoA epimerase: TBFG_10877.
(4) 3-Oxopalmitoyl-CoA <=> Tetradecanoyl-CoA + Acetyl-CoA. Tetradecanoyl-CoA + Acetyl-CoA <=> CoA + 3-Oxopalmitoyl-CoA (R03991, EC 2.3.1.16). Catalysed by acetyl-CoA acyltransferase: TBFG_13579, TBFG_13589, TBFG_12803.
(5) Tetradecanoyl-CoA <=> trans-Tetradec-2-enoyl-CoA. Tetradecanoyl-CoA + FAD <=> trans-Tetradec-2-enoyl-CoA + FADH2 (R03990, EC 1.3.8.7, 1.3.8.8). Catalysed by acyl-CoA dehydrogenase: TBFG_10132, TBFG_10155, TBFG_10233, TBFG_10993, TBFG_13161; long-chain-acyl-CoA dehydrogenase: TBFG_12737.
(6) trans-Tetradec-2-enoyl-CoA <=> (S)-3-Hydroxytetradecanoyl-CoA. (S)-3-Hydroxytetradecanoyl-CoA <=> trans-Tetradec-2-enoyl-CoA + H2O (R04740, EC 4.2.1.17). Catalysed by enoyl-CoA hydratase: TBFG_11088, TBFG_11500, TBFG_12507, TBFG_13055; 3-hydroxyacyl-CoA dehydrogenase / enoyl-CoA hydratase / 3-hydroxybutyryl-CoA epimerase: TBFG_10877.
(7) (S)-3-Hydroxytetradecanoyl-CoA <=> 3-Oxotetradecanoyl-CoA. (S)-3-Hydroxytetradecanoyl-CoA + NAD+ <=> 3-Oxotetradecanoyl-CoA + NADH (R04739, EC 1.1.1.35). Catalysed by 3-hydroxyacyl-CoA dehydrogenase / enoyl-CoA hydratase / 3-hydroxybutyryl-CoA epimerase: TBFG_10877.
(8) 3-Oxotetradecanoyl-CoA <=> Lauroyl-CoA + Acetyl-CoA. Lauroyl-CoA + Acetyl-CoA <=> CoA + 3-Oxotetradecanoyl-CoA (R03858, EC 2.3.1.16). Catalysed by acetyl-CoA acyltransferase: TBFG_13579, TBFG_13589, TBFG_12803.
(9) Lauroyl-CoA <=> 2-trans-Dodecenoyl-CoA. Lauroyl-CoA + FAD <=> 2-trans-Dodecenoyl-CoA + FADH2 (R03857, EC 1.3.8.7, 1.3.8.8). Catalysed by acyl-CoA dehydrogenase: TBFG_10132, TBFG_10155, TBFG_10233, TBFG_10993, TBFG_13161; long-chain-acyl-CoA dehydrogenase: TBFG_12737.
(10) 2-trans-Dodecenoyl-CoA <=> (S)-3-Hydroxydodecanoyl-CoA. (S)-3-Hydroxydodecanoyl-CoA <=> 2-trans-Dodecenoyl-CoA + H2O (R04170, EC 4.2.1.17). Catalysed by enoyl-CoA hydratase: TBFG_11088, TBFG_11500, TBFG_12507, TBFG_13055; 3-hydroxyacyl-CoA dehydrogenase / enoyl-CoA hydratase / 3-hydroxybutyryl-CoA epimerase: TBFG_10877.
(11) (S)-3-Hydroxydodecanoyl-CoA <=> 3-Oxododecanoyl-CoA. (S)-3-Hydroxydodecanoyl-CoA + NAD+ <=> 3-Oxododecanoyl-CoA + NADH + H+ (R04741, EC 1.1.1.35). Catalysed by 3-hydroxyacyl-CoA dehydrogenase / enoyl-CoA hydratase / 3-hydroxybutyryl-CoA epimerase: TBFG_10877.
(12) 3-Oxododecanoyl-CoA <=> Decanoyl-CoA + Acetyl-CoA. Decanoyl-CoA + Acetyl-CoA <=> CoA + 3-Oxododecanoyl-CoA (R04742, EC 2.3.1.16). Catalysed by acetyl-CoA acyltransferase: TBFG_13579, TBFG_13589, TBFG_12803.
(13) Decanoyl-CoA <=> trans-Dec-2-enoyl-CoA. Decanoyl-CoA + FAD <=> trans-Dec-2-enoyl-CoA + FADH2 (R04754, EC 1.3.8.7, 1.3.8.8). Catalysed by acyl-CoA dehydrogenase: TBFG_10132, TBFG_10155, TBFG_10233, TBFG_10993, TBFG_13161; long-chain-acyl-CoA dehydrogenase: TBFG_12737.
(14) trans-Dec-2-enoyl-CoA <=> (S)-Hydroxydecanoyl-CoA. (S)-Hydroxydecanoyl-CoA <=> trans-Dec-2-enoyl-CoA + H2O (R04744, EC 4.2.1.17). Catalysed by enoyl-CoA hydratase: TBFG_11088, TBFG_11500, TBFG_12507, TBFG_13055; 3-hydroxyacyl-CoA dehydrogenase / enoyl-CoA hydratase / 3-hydroxybutyryl-CoA epimerase: TBFG_10877.
(15) (S)-Hydroxydecanoyl-CoA <=> 3-Oxodecanoyl-CoA. Reaction R04743. No gene is listed for this step.
(16) 3-Oxodecanoyl-CoA <=> Octanoyl-CoA + Acetyl-CoA. Octanoyl-CoA + Acetyl-CoA <=> CoA + 3-Oxodecanoyl-CoA (R03778, EC 2.3.1.16). Catalysed by acetyl-CoA acyltransferase: TBFG_13579, TBFG_13589, TBFG_12803.
(17) Octanoyl-CoA <=> trans-Oct-2-enoyl-CoA. Octanoyl-CoA + FAD <=> trans-Oct-2-enoyl-CoA + FADH2 (R03777, EC 1.3.8.7, 1.3.8.8). Catalysed by acyl-CoA dehydrogenase: TBFG_10132, TBFG_10155, TBFG_10233, TBFG_10993, TBFG_13161; long-chain-acyl-CoA dehydrogenase: TBFG_12737.
(18) trans-Oct-2-enoyl-CoA <=> (S)-3-Hydroxyoctanoyl-CoA. (S)-3-Hydroxyoctanoyl-CoA <=> trans-Oct-2-enoyl-CoA + H2O (R04746, EC 4.2.1.17). Catalysed by enoyl-CoA hydratase: TBFG_11088, TBFG_11500, TBFG_12507, TBFG_13055; 3-hydroxyacyl-CoA dehydrogenase / enoyl-CoA hydratase / 3-hydroxybutyryl-CoA epimerase: TBFG_10877.
(19) (S)-3-Hydroxyoctanoyl-CoA <=> 3-Oxooctanoyl-CoA. (S)-3-Hydroxyoctanoyl-CoA + NAD+ <=> 3-Oxooctanoyl-CoA + NADH + H+ (R04745, EC 1.1.1.35). Catalysed by 3-hydroxyacyl-CoA dehydrogenase / enoyl-CoA hydratase / 3-hydroxybutyryl-CoA epimerase: TBFG_10877.
(20) 3-Oxooctanoyl-CoA <=> Hexanoyl-CoA + Acetyl-CoA. Hexanoyl-CoA + Acetyl-CoA <=> CoA + 3-Oxooctanoyl-CoA (R04747, EC 2.3.1.16). Catalysed by acetyl-CoA acyltransferase: TBFG_13579, TBFG_13589, TBFG_12803.
(21) Hexanoyl-CoA <=> trans-Hex-2-enoyl-CoA. Hexanoyl-CoA + FAD <=> trans-Hex-2-enoyl-CoA + FADH2 (R04751, EC 1.3.8.7, 1.3.8.8). Catalysed by acyl-CoA dehydrogenase: TBFG_10132, TBFG_10155, TBFG_10233, TBFG_10993, TBFG_13161; long-chain-acyl-CoA dehydrogenase: TBFG_12737.
(22) trans-Hex-2-enoyl-CoA <=> (S)-Hydroxyhexanoyl-CoA. (S)-Hydroxyhexanoyl-CoA <=> trans-Hex-2-enoyl-CoA + H2O (R04749, EC 4.2.1.17). Catalysed by enoyl-CoA hydratase: TBFG_11088, TBFG_11500, TBFG_12507, TBFG_13055; 3-hydroxyacyl-CoA dehydrogenase / enoyl-CoA hydratase / 3-hydroxybutyryl-CoA epimerase: TBFG_10877.
(23) (S)-Hydroxyhexanoyl-CoA <=> 3-Oxohexanoyl-CoA. (S)-Hydroxyhexanoyl-CoA + NAD+ <=> 3-Oxohexanoyl-CoA + NADH + H+ (R04748, EC 1.1.1.35). Catalysed by 3-hydroxyacyl-CoA dehydrogenase / enoyl-CoA hydratase / 3-hydroxybutyryl-CoA epimerase: TBFG_10877.
(24) 3-Oxohexanoyl-CoA <=> Butanoyl-CoA + Acetyl-CoA. Acetyl-CoA + Butanoyl-CoA <=> CoA + 3-Oxohexanoyl-CoA (R01177, EC 2.3.1.16, 2.3.1.9). Catalysed by acetyl-CoA C-acetyltransferase: TBFG_10246, TBFG_10876, TBFG_10932, TBFG_11092, TBFG_11355, TBFG_11895, TBFG_13556, TBFG_13579, TBFG_13589; acetyl-CoA acyltransferase: TBFG_13579, TBFG_13589, TBFG_12803.
(25) Butanoyl-CoA <=> Crotonoyl-CoA. Butanoyl-CoA + FAD <=> FADH2 + Crotonoyl-CoA (R01175, EC 1.3.8.7). Catalysed by acyl-CoA dehydrogenase: TBFG_10132, TBFG_10155, TBFG_10233, TBFG_10993, TBFG_13161.
(26) Crotonoyl-CoA <=> (S)-3-Hydroxybutanoyl-CoA. (S)-3-Hydroxybutanoyl-CoA <=> Crotonoyl-CoA + H2O (R03026, EC 4.2.1.17). Catalysed by enoyl-CoA hydratase: TBFG_11088, TBFG_11500, TBFG_12507, TBFG_13055; 3-hydroxyacyl-CoA dehydrogenase / enoyl-CoA hydratase / 3-hydroxybutyryl-CoA epimerase: TBFG_10877.
(27) (S)-3-Hydroxybutanoyl-CoA <=> Acetoacetyl-CoA. (S)-3-Hydroxybutanoyl-CoA + NAD+ <=> Acetoacetyl-CoA + NADH + H+ (R01975, EC 1.1.1.35). Catalysed by 3-hydroxyacyl-CoA dehydrogenase / enoyl-CoA hydratase / 3-hydroxybutyryl-CoA epimerase: TBFG_10877.
(28) Acetoacetyl-CoA <=> Acetyl-CoA. 2 Acetyl-CoA <=> CoA + Acetoacetyl-CoA (R00238, EC 2.3.1.16, 2.3.1.9). Catalysed by acetyl-CoA C-acetyltransferase: TBFG_10246, TBFG_10876, TBFG_10932, TBFG_11092, TBFG_11355, TBFG_11895, TBFG_13556, TBFG_13579, TBFG_13589; acetyl-CoA acyltransferase: TBFG_13579, TBFG_13589, TBFG_12803.

## Meromycolic acid biosynthesis, initiation and elongation FAS II (KasA and KasB) (module M00886, complete in this genome)
(1) Acetyl-CoA <=> Malonyl-CoA. ATP + Acetyl-CoA + HCO3- <=> ADP + Orthophosphate + Malonyl-CoA (R00742, EC 6.4.1.2). Catalysed by acetyl-CoA carboxylase biotin carboxyl carrier protein: TBFG_13247; acetyl-CoA/propionyl-CoA/long-chain acyl-CoA carboxylase, biotin carboxylase, biotin carboxyl carrier protein: TBFG_13314; acetyl-CoA/propionyl-CoA carboxylase carboxyl transferase subunit: TBFG_12276.
(2) Malonyl-CoA + Acyl-carrier protein <=> Malonyl-[acyl-carrier protein]. Malonyl-CoA + Acyl-carrier protein <=> CoA + Malonyl-[acyl-carrier protein] (R01626, EC 2.3.1.39, 2.3.1.-). Catalysed by [acyl-carrier-protein] S-malonyltransferase: TBFG_10662, TBFG_12272; fatty acid synthase, bacteria type: TBFG_12545.
(3) Long-chain acyl-CoA + Malonyl-[acyl-carrier protein] => Long-chain 3-oxoacyl-[acyl-carrier protein]. Long-chain acyl-CoA + Malonyl-[acyl-carrier protein] <=> Long-chain 3-oxoacyl-[acyl-carrier protein] + CoA + CO2 (R13257, EC 2.3.1.301). Catalysed by mycobacterial beta-ketoacyl-[acyl-carrier protein] synthase III: TBFG_10544.
(4) From the product of step 2: Long-chain acyl-[acyl-carrier protein] + Malonyl-[acyl-carrier protein] => Long-chain 3-oxoacyl-[acyl-carrier protein]. Long-chain acyl-[acyl-carrier protein] + Malonyl-[acyl-carrier protein] <=> Long-chain 3-oxoacyl-[acyl-carrier protein] + CO2 + Acyl-carrier protein (R13258, EC 2.3.1.293). Catalysed by meromycolic acid 3-oxoacyl-[acyl-carrier protein] synthase I: TBFG_12274.
(5) Long-chain 3-oxoacyl-[acyl-carrier protein] => Long-chain (3R)-3-hydroxyacyl-[acyl-carrier protein]. Long-chain (3R)-3-hydroxyacyl-[acyl-carrier protein] + NADP+ <=> Long-chain 3-oxoacyl-[acyl-carrier protein] + NADPH + H+ (R13259, EC 1.1.1.-). Catalysed by meromycolic acid 3-oxoacyl-[acyl-carrier protein] reductase: TBFG_11512.
(6) Long-chain (3R)-3-hydroxyacyl-[acyl-carrier protein] => Long-chain trans-2-enoyl-[acyl-carrier protein]. Long-chain (3R)-3-hydroxyacyl-[acyl-carrier protein] <=> Long-chain trans-2-enoyl-[acyl-carrier protein] + H2O (R13260, EC 4.2.1.-). Catalysed by meromycolic acid (3R)-3-hydroxyacyl-[acyl-carrier protein] dehydratase HadA: TBFG_10648; meromycolic acid (3R)-3-hydroxyacyl-[acyl-carrier protein] dehydratase HadB: TBFG_10649.
(7) Long-chain trans-2-enoyl-[acyl-carrier protein] => Long-chain acyl-[acyl-carrier protein]. Long-chain acyl-[acyl-carrier protein] + NAD+ <=> Long-chain trans-2-enoyl-[acyl-carrier protein] + NADH + H+ (R13261, EC 1.3.1.118). Catalysed by meromycolic acid enoyl-[acyl-carrier protein] reductase: TBFG_11513.
(8) From the product of step 2: Very-long-chain acyl-[acyl-carrier protein] + Malonyl-[acyl-carrier protein] => Very-long-chain 3-oxoacyl-[acyl-carrier protein]. Very-long-chain acyl-[acyl-carrier protein] + Malonyl-[acyl-carrier protein] <=> Very-long-chain 3-oxoacyl-[acyl-carrier protein] + CO2 + Acyl-carrier protein (R13262, EC 2.3.1.293). Catalysed by meromycolic acid 3-oxoacyl-[acyl-carrier protein] synthase I: TBFG_12274.
(9) Very-long-chain 3-oxoacyl-[acyl-carrier protein] => Very-long-chain (3R)-3-hydroxyacyl-[acyl-carrier protein]. Very-long-chain (3R)-3-hydroxyacyl-[acyl-carrier protein] + NADP+ <=> Very-long-chain 3-oxoacyl-[acyl-carrier protein] + NADPH + H+ (R13263, EC 1.1.1.-). Catalysed by meromycolic acid 3-oxoacyl-[acyl-carrier protein] reductase: TBFG_11512.
(10) Very-long-chain (3R)-3-hydroxyacyl-[acyl-carrier protein] => Very-long-chain trans-2-enoyl-[acyl-carrier protein]. Very-long-chain (3R)-3-hydroxyacyl-[acyl-carrier protein] <=> Very-long-chain trans-2-enoyl-[acyl-carrier protein] + H2O (R13264, EC 4.2.1.-). Catalysed by meromycolic acid (3R)-3-hydroxyacyl-[acyl-carrier protein] dehydratase HadA: TBFG_10648; meromycolic acid (3R)-3-hydroxyacyl-[acyl-carrier protein] dehydratase HadB: TBFG_10649.
(11) Very-long-chain trans-2-enoyl-[acyl-carrier protein] => Very-long-chain acyl-[acyl-carrier protein]. Very-long-chain acyl-[acyl-carrier protein] + NAD+ <=> Very-long-chain trans-2-enoyl-[acyl-carrier protein] + NADH + H+ (R13265, EC 1.3.1.118). Catalysed by meromycolic acid enoyl-[acyl-carrier protein] reductase: TBFG_11513.
(12) From the product of step 2: Ultra-long-chain mono-unsaturated acyl-[acyl-carrier protein] + Malonyl-[acyl-carrier protein] <=> Ultra-long-chain mono-unsaturated 3-oxo-fatty acyl-[acyl-carrier protein]. Ultra-long-chain mono-unsaturated acyl-[acyl-carrier protein] + Malonyl-[acyl-carrier protein] <=> Ultra-long-chain mono-unsaturated 3-oxo-fatty acyl-[acyl-carrier protein] + CO2 + Acyl-carrier protein (R13266, EC 2.3.1.293). Catalysed by meromycolic acid 3-oxoacyl-[acyl-carrier protein] synthase I: TBFG_12274.
(13) Ultra-long-chain mono-unsaturated 3-oxo-fatty acyl-[acyl-carrier protein] <=> Ultra-long-chain mono-unsaturated (3R)-3-hydroxyacyl-[acyl-carrier protein]. Ultra-long-chain mono-unsaturated (3R)-3-hydroxyacyl-[acyl-carrier protein] + NADP+ <=> Ultra-long-chain mono-unsaturated 3-oxo-fatty acyl-[acyl-carrier protein] + NADPH + H+ (R13267, EC 1.1.1.-). Catalysed by meromycolic acid 3-oxoacyl-[acyl-carrier protein] reductase: TBFG_11512.
(14) Ultra-long-chain mono-unsaturated (3R)-3-hydroxyacyl-[acyl-carrier protein] <=> Ultra-long-chain mono-unsaturated trans-2-enoyl-[acyl-carrier protein]. Ultra-long-chain mono-unsaturated (3R)-3-hydroxyacyl-[acyl-carrier protein] <=> Ultra-long-chain mono-unsaturated trans-2-enoyl-[acyl-carrier protein] + H2O (R13268, EC 4.2.1.-). Catalysed by meromycolic acid (3R)-3-hydroxyacyl-[acyl-carrier protein] dehydratase HadA: TBFG_10648; meromycolic acid (3R)-3-hydroxyacyl-[acyl-carrier protein] dehydratase HadB: TBFG_10649.
(15) Ultra-long-chain mono-unsaturated trans-2-enoyl-[acyl-carrier protein] <=> Ultra-long-chain mono-unsaturated acyl-[acyl-carrier protein]. Ultra-long-chain mono-unsaturated acyl-[acyl-carrier protein] + NAD+ <=> Ultra-long-chain mono-unsaturated trans-2-enoyl-[acyl-carrier protein] + NADH + H+ (R13269, EC 1.3.1.118). Catalysed by meromycolic acid enoyl-[acyl-carrier protein] reductase: TBFG_11513.
(16) From the product of step 2: Ultra-long-chain di-unsaturated acyl-[acyl-carrier protein] + Malonyl-[acyl-carrier protein] <=> Ultra-long-chain di-unsaturated 3-oxo-fatty acyl-[acyl-carrier protein]. Ultra-long-chain di-unsaturated acyl-[acyl-carrier protein] + Malonyl-[acyl-carrier protein] <=> Ultra-long-chain di-unsaturated 3-oxo-fatty acyl-[acyl-carrier protein] + CO2 + Acyl-carrier protein (R13270, EC 2.3.1.294). Catalysed by meromycolic acid 3-oxoacyl-[acyl-carrier protein] synthase II: TBFG_12275.
(17) Ultra-long-chain di-unsaturated 3-oxo-fatty acyl-[acyl-carrier protein] <=> Ultra-long-chain di-unsaturated (3R)-3-hydroxyacyl-[acyl-carrier protein]. Ultra-long-chain di-unsaturated (3R)-3-hydroxyacyl-[acyl-carrier protein] + NADP+ <=> Ultra-long-chain di-unsaturated 3-oxo-fatty acyl-[acyl-carrier protein] + NADPH + H+ (R13271, EC 1.1.1.-). Catalysed by meromycolic acid 3-oxoacyl-[acyl-carrier protein] reductase: TBFG_11512.
(18) Ultra-long-chain di-unsaturated (3R)-3-hydroxyacyl-[acyl-carrier protein] <=> Ultra-long-chain di-unsaturated trans-2-enoyl-[acyl-carrier protein]. Ultra-long-chain di-unsaturated (3R)-3-hydroxyacyl-[acyl-carrier protein] <=> Ultra-long-chain di-unsaturated trans-2-enoyl-[acyl-carrier protein] + H2O (R13272, EC 4.2.1.-). Catalysed by meromycolic acid (3R)-3-hydroxyacyl-[acyl-carrier protein] dehydratase HadB: TBFG_10649; meromycolic acid (3R)-3-hydroxyacyl-[acyl-carrier protein] dehydratase HadC: TBFG_10650; meromycolic acid (3R)-3-hydroxyacyl-[acyl-carrier protein] dehydratase HadD: TBFG_10515.
(19) Ultra-long-chain di-unsaturated trans-2-enoyl-[acyl-carrier protein] <=> Ultra-long-chain di-unsaturated acyl-[acyl-carrier protein]. Ultra-long-chain di-unsaturated acyl-[acyl-carrier protein] + NAD+ <=> Ultra-long-chain di-unsaturated trans-2-enoyl-[acyl-carrier protein] + NADH + H+ (R13273, EC 1.3.1.118). Catalysed by meromycolic acid enoyl-[acyl-carrier protein] reductase: TBFG_11513.

## Citrate cycle (TCA cycle, Krebs cycle) (module M00009, complete in this genome)
(1) Acetyl-CoA + Oxaloacetate <=> Citrate. Citrate + CoA <=> Acetyl-CoA + H2O + Oxaloacetate (R00351, EC 2.3.3.1, 2.3.3.5). Catalysed by citrate synthase: TBFG_10908, TBFG_10915, TBFG_11154.
(2) Citrate <=> Isocitrate. Citrate <=> cis-Aconitate + H2O (R01325, EC 4.2.1.3). Catalysed by aconitate hydratase: TBFG_11504. Then: Isocitrate <=> cis-Aconitate + H2O (R01900, EC 4.2.1.3). Catalysed by aconitate hydratase: TBFG_11504. Alternatively: Citrate <=> Isocitrate (R01324, EC 4.2.1.3). Catalysed by aconitate hydratase: TBFG_11504.
(3) Isocitrate <=> 2-Oxoglutarate. Isocitrate + NADP+ <=> Oxalosuccinate + NADPH + H+ (R01899, EC 1.1.1.42). Catalysed by isocitrate dehydrogenase: TBFG_10066, TBFG_13371. Then: Oxalosuccinate <=> 2-Oxoglutarate + CO2 (R00268, EC 1.1.1.42). Catalysed by isocitrate dehydrogenase: TBFG_10066, TBFG_13371. Alternatively: Isocitrate + NADP+ <=> 2-Oxoglutarate + CO2 + NADPH + H+ (R00267, EC 1.1.1.42). Catalysed by isocitrate dehydrogenase: TBFG_10066, TBFG_13371.
(4) 2-Oxoglutarate + Enzyme N6-(lipoyl)lysine => [Dihydrolipoyllysine-residue succinyltransferase] S-succinyldihydrolipoyllysine. 2-Oxoglutarate + Thiamin diphosphate <=> 3-Carboxy-1-hydroxypropyl-ThPP + CO2 (R00621, EC 1.2.4.2). Catalysed by multifunctional 2-oxoglutarate metabolism enzyme: TBFG_11274. Then: 3-Carboxy-1-hydroxypropyl-ThPP + Enzyme N6-(lipoyl)lysine <=> [Dihydrolipoyllysine-residue succinyltransferase] S-succinyldihydrolipoyllysine + Thiamin diphosphate (R03316, EC 1.2.4.2). Catalysed by multifunctional 2-oxoglutarate metabolism enzyme: TBFG_11274. Alternatively: 2-Oxoglutarate + Enzyme N6-(lipoyl)lysine <=> [Dihydrolipoyllysine-residue succinyltransferase] S-succinyldihydrolipoyllysine + CO2 (R01700, EC 1.2.4.2). Catalysed by multifunctional 2-oxoglutarate metabolism enzyme: TBFG_11274.
(5) [Dihydrolipoyllysine-residue succinyltransferase] S-succinyldihydrolipoyllysine => Succinyl-CoA + Enzyme N6-(dihydrolipoyl)lysine. Succinyl-CoA + Enzyme N6-(dihydrolipoyl)lysine <=> CoA + [Dihydrolipoyllysine-residue succinyltransferase] S-succinyldihydrolipoyllysine (R02570, EC 2.3.1.61). Catalysed by multifunctional 2-oxoglutarate metabolism enzyme: TBFG_11274.
(6) Enzyme N6-(dihydrolipoyl)lysine <=> Enzyme N6-(lipoyl)lysine. Enzyme N6-(dihydrolipoyl)lysine + NAD+ <=> Enzyme N6-(lipoyl)lysine + NADH + H+ (R07618, EC 1.8.1.4). Catalysed by dihydrolipoyl dehydrogenase: TBFG_10469.
Alternative to steps 4-5: 2-Oxoglutarate <=> Succinyl-CoA. 2 Reduced ferredoxin + Succinyl-CoA + CO2 + 2 H+ <=> 2 Oxidized ferredoxin + 2-Oxoglutarate + CoA (R01197, EC 1.2.7.11, 1.2.7.3). Catalysed by 2-oxoglutarate/2-oxoacid ferredoxin oxidoreductase subunit alpha: TBFG_12480; 2-oxoglutarate/2-oxoacid ferredoxin oxidoreductase subunit beta: TBFG_12479.
(7) Succinyl-CoA <=> Succinate. ATP + Succinate + CoA <=> ADP + Orthophosphate + Succinyl-CoA (R00405, EC 6.2.1.5). Catalysed by succinyl-CoA synthetase alpha subunit: TBFG_10970; succinyl-CoA synthetase beta subunit: TBFG_10969.
(8) Succinate <=> Fumarate. Quinone + Succinate <=> Hydroquinone + Fumarate (R02164, EC 1.3.5.1). Catalysed by succinate dehydrogenase flavoprotein subunit: TBFG_10251, TBFG_13349; succinate dehydrogenase iron-sulfur subunit: TBFG_10250, TBFG_13350; succinate dehydrogenase cytochrome b subunit: TBFG_13347; succinate dehydrogenase membrane anchor subunit: TBFG_13348; succinate dehydrogenase flavoprotein subunit: TBFG_11584; succinate dehydrogenase iron-sulfur subunit: TBFG_11585; succinate dehydrogenase subunit C: TBFG_11586; succinate dehydrogenase subunit D: TBFG_11587.
(9) Fumarate <=> (S)-Malate. (S)-Malate <=> Fumarate + H2O (R01082, EC 4.2.1.2). Catalysed by fumarate hydratase, class II: TBFG_11119.
(10) (S)-Malate <=> Oxaloacetate. (S)-Malate + NAD+ <=> Oxaloacetate + NADH + H+ (R00342, EC 1.1.1.37). Catalysed by malate dehydrogenase: TBFG_11265. Alternatively: (S)-Malate + Quinone <=> Oxaloacetate + Hydroquinone (R00361, EC 1.1.5.4). Catalysed by malate dehydrogenase (quinone): TBFG_12867.

## De novo purine biosynthesis, PRPP + glutamine => IMP (module M00048, complete in this genome)
(1) 5-Phospho-alpha-D-ribose 1-diphosphate + L-Glutamine <=> 5-Phosphoribosylamine. 5-Phosphoribosylamine + Diphosphate + L-Glutamate <=> L-Glutamine + 5-Phospho-alpha-D-ribose 1-diphosphate + H2O (R01072, EC 2.4.2.14). Catalysed by amidophosphoribosyltransferase: TBFG_10823.
(2) 5-Phosphoribosylamine <=> 5'-Phosphoribosylglycinamide. ATP + 5-Phosphoribosylamine + Glycine <=> ADP + Orthophosphate + 5'-Phosphoribosylglycinamide (R04144, EC 6.3.4.13). Catalysed by phosphoribosylamine---glycine ligase: TBFG_10787.
(3) 5'-Phosphoribosylglycinamide <=> 5'-Phosphoribosyl-N-formylglycinamide. 10-Formyltetrahydrofolate + 5'-Phosphoribosylglycinamide <=> Tetrahydrofolate + 5'-Phosphoribosyl-N-formylglycinamide (R04325, EC 2.1.2.2). Catalysed by phosphoribosylglycinamide formyltransferase 1: TBFG_10974. Alternatively: Formate + ATP + 5'-Phosphoribosylglycinamide <=> ADP + Orthophosphate + 5'-Phosphoribosyl-N-formylglycinamide (R06974, EC 6.3.1.21). Catalysed by phosphoribosylglycinamide formyltransferase 2: TBFG_10393.
(4) 5'-Phosphoribosyl-N-formylglycinamide <=> 2-(Formamido)-N1-(5'-phosphoribosyl)acetamidine. ATP + 5'-Phosphoribosyl-N-formylglycinamide + L-Glutamine + H2O <=> ADP + Orthophosphate + 2-(Formamido)-N1-(5'-phosphoribosyl)acetamidine + L-Glutamate (R04463, EC 6.3.5.3). Catalysed by phosphoribosylformylglycinamidine synthase subunit PurS: TBFG_10803; phosphoribosylformylglycinamidine synthase subunit PurQ / glutaminase: TBFG_10804; phosphoribosylformylglycinamidine synthase subunit PurL: TBFG_10818.
